Pyrimidine metabolism in Gardnerella vaginalis
Subsystem of 2702.425 (emmamglass/bacterialvaginosis_interactions), a genome-scale metabolic model of Gardnerella vaginalis. It holds 34 reactions and 34 genes.
The model file names no subsystems; reactions are grouped by the subsystem or pathway that their identifiers have in BiGG, VMH, KEGG or MetaCyc, so a group may be only a fragment of its pathway.
Identifiers like bla:BLA_0674 are KEGG genes, often of other species, which seem to stand in for this genome's matching genes.

1. OPRT (rxn38243_c), EC 2.4.2.10
   PPi + Orotidylic acid + H+ ⇌ PRPP + Orotate  (cytosol)
   Genes: bla:BLA_0674 or gvh:HMPREF9231_0811

2. UMP diphosphorylase (rxn29942_c), EC 2.4.2.9
   Uracil + PRPP → PPi + H+ + UMP  (cytosol)
   Genes: gvg:HMPREF0421_20089

3. Rxnqt-4150 (rxn31059_c), EC 3.1.3.5
   UMP + H2O → Uridine + Phosphate  (cytosol)
   Genes: bih:BIP78_1623

4. Uridine:Phosphate Alpha-D-Ribosyltransferase (rxn01366_c), EC 2.4.2.2, 2.4.2.3
   Phosphate + Uridine ⇌ Uracil + Ribose 1-phosphate  (cytosol)
   Genes: psyt:DSAG12_03462

5. deoxyuridine:orthophosphate 2-deoxy-D-ribosyltransferase (rxn01799_c), EC 2.4.2.1, 2.4.2.23, 2.4.2.3
   Phosphate + Deoxyuridine ⇌ Uracil + deoxyribose-1-phosphate  (cytosol)
   Genes: psyt:DSAG12_03462

6. dUTP:uridine 5'-phosphotransferase (rxn01679_c), EC 2.7.1.48
   Uridine + dUTP ⇌ H+ + UMP + dUDP  (cytosol)

7. Ump Kinase (rxn32095_c), EC 2.7.4.14, 2.7.4.22, 2.7.4.4
   ATP + H+ + UMP ⇌ ADP + UDP  (cytosol)
   Genes: ske:Sked_19860 or gvg:HMPREF0421_20809

8. dTTP:uridine 5'-phosphotransferase (rxn01516_c), EC 2.7.1.48
   Uridine + TTP ⇌ H+ + UMP + dTDP  (cytosol)

9. Thymidylate Kinase (rxn33672_c), EC 2.7.4.12, 2.7.4.13, 2.7.4.9
   ATP + H+ + dTMP ⇌ dTDP + ADP  (cytosol)
   Genes: gvg:HMPREF0421_20269

10. 2'-Deoxyuridine 5'-diphosphate:oxidized-thioredoxin (rxn30431_c), EC 1.17.4.1
   UDP + trdrd ⇌ dUDP + H2O + trdox  (cytosol)
   Genes: gvg:HMPREF0421_21332 or mev:Metev_0772 or jpo:G7058_09485 or gvg:HMPREF0421_21333

11. ATP:dUMP phosphotransferase (rxn30447_c), EC 2.7.4.4, 2.7.4.9
   ATP + H+ + dUMP ⇌ ADP + dUDP  (cytosol)
   Genes: gvg:HMPREF0421_20269

12. Thioredoxin Reductase (Nadph) (rxn32758_c), EC 1.6.4.5, 1.8.1.9
   NADPH + H+ + trdox ⇌ NADP + trdrd  (cytosol)
   Genes: tsm:ASU32_13775 or gvg:HMPREF0421_20118 or tvo:TVG1183005 or cmr:Cycma_1744

13. 2'-Deoxycytidine diphosphate:oxidized-thioredoxin 2'-oxidoreductase (rxn30430_c), EC 1.17.4.1
   CDP + trdrd ⇌ H2O + dCDP + trdox  (cytosol)
   Genes: gvg:HMPREF0421_21332 or mev:Metev_0772 or jpo:G7058_09485 or gvg:HMPREF0421_21333

14. Cytidylate Kinase (rxn28376_c), EC 2.7.4.14, 2.7.4.25
   ATP + H+ + dCMP ⇌ dCDP + ADP  (cytosol)
   Genes: ske:Sked_19860

15. (S)-dihydroorotate:quinone oxidoreductase (rxn31423_c), EC 1.3.5.2
   S-Dihydroorotate + Chinone ⇌ Quinol + Orotate  (cytosol)
   Genes: gvh:HMPREF9231_1161

16. (S)-Dihydroorotate:Nad+ Oxidoreductase (rxn01361_c), EC 1.3.1.14, 1.3.3.2
   NAD + S-Dihydroorotate ⇌ NADH + H+ + Orotate  (cytosol)
   Genes: gvg:HMPREF0421_20752

17. CARBPSYN-RXN (rxn38060_c), EC 6.3.5.5
   H2CO3 + H2O + 2 ATP + L-Glutamine → 2 ADP + Phosphate + L-Glutamate + 2 H+ + Carbamoylphosphate  (cytosol)
   Genes: haxi:HAALTHF_04080n or gvg:HMPREF0421_20757 or gvg:HMPREF0421_20758

18. ASPCARBTRANS-RXN (rxn35448_c), EC 2.1.3.2
   Carbamoylphosphate + L-Aspartate → N-Carbamoyl-L-aspartate + Phosphate + H+  (cytosol)
   Genes: gvg:HMPREF0421_20748

19. Dihydroorotase (rxn35449_c), EC 3.5.2.3
   H+ + N-Carbamoyl-L-aspartate ⇌ H2O + S-Dihydroorotate  (cytosol)
   Genes: gvg:HMPREF0421_20749

20. 5'-Nucleotidase (Dcmp) (rxn29952_c), EC 3.1.3.-, 3.1.3.5
   dCMP + H2O → Deoxycytidine + Phosphate  (cytosol)
   Genes: bih:BIP78_1623

21. Cytidine-5'-Monophosphate Phosphohydrolase (rxn32982_c), EC 3.1.3.5, 3.1.3.91
   CMP + H2O → Cytidine + Phosphate  (cytosol)
   Genes: bih:BIP78_1623

22. ODCase (rxn38244_c), EC 4.1.1.23
   H+ + Orotidylic acid → CO2 + UMP  (cytosol)
   Genes: gvh:HMPREF9231_0805 or gvg:HMPREF0421_20750

23. Dctp Deaminase (rxn32567_c), EC 3.5.4.13
   dCTP + H2O + H+ ⇌ NH3 + dUTP  (cytosol)
   Genes: gvh:HMPREF9231_0072

24. Dutp Pyrophosphatase (rxn32257_c), EC 3.6.1.19, 3.6.1.23
   dUTP + H2O → PPi + 2 H+ + dUMP  (cytosol)
   Genes: cst:CLOST_0588 or gvg:HMPREF0421_20624 or gvh:HMPREF9231_1158

25. 5'-Nucleotidase (Dump) (rxn29956_c), EC 3.1.3.5
   dUMP + H2O → Deoxyuridine + Phosphate  (cytosol)
   Genes: bih:BIP78_1623

26. 5,10-Methylenetetrahydrofolate:dUMP C-methyltransferase (rxn32556_c), EC 2.1.1.45
   5-10-Methylenetetrahydrofolate + dUMP → dTMP + Dihydrofolate  (cytosol)
   Genes: gvg:HMPREF0421_20547

27. 5'-nucleotidase (dTMP) (rxn29955_c), EC 3.1.3.35, 3.1.3.5
   dTMP + H2O → Thymidine + Phosphate  (cytosol)
   Genes: bih:BIP78_1623

28. Cytidylate Kinase (rxn27766_c), EC 2.7.4.14, 2.7.4.25
   ATP + CMP + H+ ⇌ CDP + ADP  (cytosol)
   Genes: ske:Sked_19860

29. ATP:pseudouridine 5'-phosphotransferase (rxn02375_c), EC 2.7.1.83
   Pseudouridine + ATP ⇌ Pseudouridine 5'-phosphate + ADP + H+  (cytosol)
   Genes: gvg:HMPREF0421_21148

30. P1,P4-Bis(5'-Uridyl)-Tetraphosphate Uridylohydrolase (rxn00714_c), EC 3.6.1.17
   UppppU + H2O → UTP + H+ + UMP  (cytosol)
   Genes: pas:Pars_2202

31. CTP synthase (rxn33242_c), EC 6.3.4.2
   UTP + H2O + ATP + L-Glutamine → CTP + ADP + Phosphate + L-Glutamate + 2 H+  (cytosol)
   Genes: gvg:HMPREF0421_21084

32. CTP aminohydrolase (rxn00407_c), EC 3.5.4.13
   H2O + CTP + H+ ⇌ NH3 + UTP  (cytosol)
   Genes: gvh:HMPREF9231_0072

33. Utp:Ammonia Ligase (Adp-Forming) (rxn32058_c), EC 6.3.4.2
   ATP + NH3 + UTP → ADP + Phosphate + CTP + 2 H+  (cytosol)
   Genes: gvg:HMPREF0421_21084

34. Cytidine-5'-Monophosphate Phosphoribohydrolase (rxn15049_c), EC 3.2.2.10
   H2O + CMP ⇌ Cytosine + alpha-D-Ribose 5-phosphate  (cytosol)
   Genes: prag:EKN56_03970